Organism: Saccharomyces cerevisiae
Category: Metabolic

Description:
The biosynthesis of cardiolipin (CL) begins in the endoplasmic reticulum. Glycerone phosphate interacts with an NADPH resulting in the release of NADP and glycerol 3-phosphate. Glycerol 3-phosphate reacts with glycerol-3-phosphate O-acyltransferase resulting in the release of 1-acyl-sn-glycerol 3-phosphate (lysophosphatidic acid or LysoPA). The resulting compound reacts with an acyl-CoA via lysophosphatidate acyltransferase, resulting in the release of a phosphatidic acid (PA or 1,2-diacyl-sn-glycerol 3-phosphate). Phosphatidic acid is transported to the mitochondrial outer membrane. Once in, it gets transported into the mitochondrial inner membrane. The phosphatidic acid reacts with cytidine triphosphate through a phosphatidate cytidyltransferase resulting in the release of a CDP-diacylglycerol (CDP-DG). The resulting compound reacts with a glycerol 3-phosphate through a CDP-diacylglycerol-glycerol-3-phosphate 3-phosphatidyltransferase resulting in the release of cytidine monophosphate and phosphatidylglycerophosphate (PGP). PGP reacts with phosphatidylglycerophosphatase GEP4 resulting in the release of phosphatidylglycerol (PG). PG reacts with a CDP-DG through a cardiolipin synthase resulting in the release of CL and cytidine monophosphate. Cardiolipin remodelling begins with the removal of an acyl chain to form 1-monolysocardiolipin (1-MLCL) via the lipase Cld1p. This is followed by the enzyme Taz1p transferring an acyl chain from a phospholipid (e.g. phosphatidylcholine) to reform cardiolipin.

Reactions and transport:
1. Hydrogen Ion + Glycerone phosphate + NADPH => NADP + Glycerol 3-phosphate
2. (2E)-Hexadecenoyl-CoA + Glycerol 3-phosphate => Coenzyme A + 1-palmitoylglycerol 3-phosphate; enzyme: Glycerol-3-phosphate O-acyltransferase (GPT2, SCT1)
3. Palmityl-CoA + 1-palmitoylglycerol 3-phosphate => Coenzyme A + PA(18:1(9Z)/18:1(9Z)); enzyme: oleoyl-CoA: lysophosphatidate acyltransferase (LOA1, ALE1, TGL4, SLC1, TGL5)
4. Transport: PA(18:1(9Z)/18:1(9Z)) [Endoplasmic Reticulum] => PA(18:1(9Z)/18:1(9Z)) [Mitochondrial Outer Membrane]; transporter: ERMES COMPLEX (MMM1, MDM12, MDM10, MDM34)
5. Transport: PA(18:1(9Z)/18:1(9Z)) [Mitochondrial Outer Membrane] => PA(18:1(9Z)/18:1(9Z)) [Inner Membrane]; transporter: Ups1/Mdm35p heterodimer (UPS1, MDM35)
6. Cytidine triphosphate + Hydrogen Ion + PA(18:1(9Z)/18:1(9Z)) => CDP-DG(18:1(9Z)/18:1(9Z)) + Pyrophosphate; enzyme: Phosphatidate cytidylyltransferase (CDS1, TAM41); EC 2.7.7.41
7. CDP-DG(18:1(9Z)/18:1(9Z)) + Glycerol 3-phosphate => Cytidine monophosphate + Hydrogen Ion + PGP(18:1(9Z)/18:1(9Z)); enzyme: CDP-diacylglycerol--glycerol-3-phosphate 3-phosphatidyltransferase (PGS1); EC 2.7.8.5
8. Water + PGP(18:1(9Z)/18:1(9Z)) => PG(18:1(9Z)/18:1(9Z)) + Phosphate; enzyme: Phosphatidylglycerophosphatase GEP4, mitochondrial (GEP4); EC 3.1.3.27
9. CDP-DG(18:1(9Z)/18:1(11Z)) + PG(18:1(9Z)/18:1(9Z)) => Cytidine monophosphate + Hydrogen Ion + CL(18:1(9Z)/18:1(9Z)/18:1(9Z)/18:1(11Z)); enzyme: Cardiolipin synthase (CMP-forming) (CRD1); EC 2.7.8.41
10. CL(18:1(9Z)/18:1(9Z)/18:1(9Z)/18:1(11Z)) => CL(18:1(9Z)/18:1(9Z)/18:1(9Z)/18:1(11Z)) (the change is not specified)
11. CL(18:1(9Z)/18:1(9Z)/18:1(9Z)/18:1(11Z)) => 1-MLCL(0:0/16:0/16:0/16:0); enzyme: lipase Cldp1 (CENPK1137D_3078)
12. 1-MLCL(0:0/16:0/16:0/16:0) => 2-MLCL(16:0/16:0/16:0/0:0)
13. 2-MLCL(16:0/16:0/16:0/0:0) => 2-MLCL(16:0/16:0/16:0/0:0) (the change is not specified)
14. 2-MLCL(16:0/16:0/16:0/0:0) => CL(18:1(9Z)/18:1(9Z)/18:1(9Z)/18:1(11Z)); enzyme: transacylase Taz1p (CENPK1137D_1833)

Proteins:
Glycerol-3-phosphate O-acyltransferase 2 (GPT2, P36148); Glycerol-3-phosphate O-acyltransferase 1 (SCT1, P32784); acyl-CoA:lyso-phospholipid acyltransferase (ALE1, Q08548); Probable 1-acyl-sn-glycerol-3-phosphate acyltransferase (SLC1, P33333); Lipase 4 (TGL4, P36165); Lysophosphatidic acid:oleoyl-CoA acyltransferase 1 (LOA1, Q06508); Lipase 5 (TGL5, Q12043); CDP-diacylglycerol--glycerol-3-phosphate 3-phosphatidyltransferase (PGS1, P25578); Phosphatidate cytidylyltransferase, mitochondrial (TAM41, P53230); Phosphatidylglycerophosphatase GEP4, mitochondrial (GEP4, P38812); Protein UPS1, mitochondrial (UPS1, Q05776); Mitochondrial distribution and morphology protein 34 (MDM34, P53083); Phosphatidate cytidylyltransferase (CDS1, P38221); Mitochondrial distribution and morphology protein 35 (MDM35, O60200); Maintenance of mitochondrial morphology protein 1 (MMM1, P41800); Mitochondrial distribution and morphology protein 10 (MDM10, P18409); Mitochondrial distribution and morphology protein 12 (MDM12, Q92328); Cardiolipin synthase (CMP-forming) (CRD1, Q07560); lipase Cldp1 (CENPK1137D_3078, N1P9W4); transacylase Taz1p (CENPK1137D_1833, N1NWI7)

Metabolites:
(2E)-Hexadecenoyl-CoA; 1-MLCL(0:0/16:0/16:0/16:0); 1-palmitoylglycerol 3-phosphate; 2-MLCL(16:0/16:0/16:0/0:0); CDP-DG(18:1(9Z)/18:1(11Z)); CDP-DG(18:1(9Z)/18:1(9Z)); CL(18:1(9Z)/18:1(9Z)/18:1(9Z)/18:1(11Z)); Coenzyme A; Cytidine monophosphate; Cytidine triphosphate; Glycerol 3-phosphate; Glycerone phosphate; Hydrogen Ion; NADP; NADPH; PA(18:1(9Z)/18:1(9Z)); PG(18:1(9Z)/18:1(9Z)); PGP(18:1(9Z)/18:1(9Z)); Palmityl-CoA; Phosphate; Pyrophosphate; Water

Pathway: Cardiolipin Biosynthesis CL(18:1(9Z)/18:1(9Z)/18:1(9Z)/18:1(11Z)) (SMP0007040, PW007898)